autoinducer AI-2 biosynthesis I in Enterobacter hormaechei
Subsystem of Enterobacter-Hormaechei (paromita98/RECONSTRUCTION-OF-GENOME-SCALE-METABOLIC-MODEL), a genome-scale metabolic model of Enterobacter hormaechei. It holds 6 reactions and 2 genes.

1. S-Adenosyl-L-homocysteine homocysteinylribohydrolase, EC 3.2.2.9
   H2O + S-Adenosyl-homocysteine <=> Adenine + S-Ribosylhomocysteine  (cytosol)
   Genes: NZ_CP035385_1_806372_805677
   KEGG R00194; MetaNetX MNXR95625

2. Methylthioadenosine methylthioribohydrolase, EC 3.2.2.9, 3.2.2.16
   H2O + 5-Methylthioadenosine <=> Adenine + 5-Methylthio-D-ribose  (cytosol)
   Genes: NZ_CP035385_1_806372_805677
   KEGG R01401; MetaNetX MNXR101744

3. 5'-deoxyadenosine nuclosidase, EC 3.2.2.9
   H2O + 5'-Deoxyadenosine <=> Adenine + 5'-deoxyribose  (cytosol)
   Genes: NZ_CP035385_1_806372_805677
   MetaNetX MNXR95069

4. 5'-deoxyadenosine nuclosidase, EC 3.2.2.9
   H2O + 5'-Deoxyadenosine <=> Adenine + 5-Deoxy-D-ribose  (cytosol)
   Genes: NZ_CP035385_1_806372_805677
   MetaNetX MNXR95069

5. S-(5-deoxy-D-ribos-5-yl)-L-homocysteine homocysteine-lyase, EC 4.4.1.21, 3.13.1.2
   H2O + S-Ribosylhomocysteine <=> Homocysteine + D-Ribose  (cytosol)
   Genes: NZ_CP035385_1_3634052_3633540

6. S-ribosylhomocysteine lyase, EC 4.4.1.21, 3.13.1.2
   S-Ribosylhomocysteine <=> Homocysteine + 4-5-dihydroxy-2-3-pentanedione  (cytosol)
   Genes: NZ_CP035385_1_3634052_3633540
   KEGG R01291; MetaNetX MNXR104026

Genes: NZ_CP035385_1_806372_805677, NZ_CP035385_1_3634052_3633540